D-Lactose exchange in an organism or community that the file does not name
Subsystem of iAK692_autotrophy.xml (MEWorkbench/biocomponents), a genome-scale metabolic model of an organism or community that the file does not name. It holds 2 reactions.

1. Lactex
   D-Lactose [cytosol] ⇌ D-Lactose [extra_organism] Closed in the default model.

Boundary reactions, extra_organism, closed by default: D-Lactose.